One subsystem of Mycoplasma_pulmonis_UAB_CTIP_SEED_model (yw595/SEED), a genome-scale metabolic model of Mycoplasmopsis pulmonis UAB CTIP: 3 reactions and 2 genes.
The model file names no subsystems; reactions are grouped by the subsystem or pathway that their identifiers have in BiGG, VMH, KEGG or MetaCyc, so a group may be only a fragment of its pathway.

- D-fructose-6-phosphate + Glyceraldehyde3-phosphate <-> D-Xylulose5-phosphate + D-Erythrose4-phosphate in the cytosol. D-Fructose 6-phosphate:D-glyceraldehyde-3-phosphate glycolaldehyde (EC 2.2.1.1), encoded by peg.511.
- D-Ribulose5-phosphate <-> D-Xylulose5-phosphate in the cytosol. D-Ribulose-5-phosphate 3-epimerase (EC 5.1.3.1), encoded by peg.683.
- Glyceraldehyde3-phosphate + Sedoheptulose7-phosphate <-> ribose-5-phosphate + D-Xylulose5-phosphate in the cytosol. Sedoheptulose-7-phosphate:D-glyceraldehyde-3-phosphate (EC 2.2.1.1), encoded by peg.511.

Genes: peg.511, peg.683

Subsystem: Pentose phosphate pathway